A KEGG organism pathway
Organism: Marinobacter shengliensis (Prokaryotes > Bacteria > other Gammaproteobacteria > Marinobacter) (part 5 of 8)
Genes are placed on KEGG's reference pathway by orthology. The organism may not use every step.

Reaction sequence 70 (genes listed for only part of it)
5) 2-Phospho-4-(cytidine 5'-diphospho)-2-C-methyl-D-erythritol <=> 2-C-Methyl-D-erythritol 2,4-cyclodiphosphate. 2-Phospho-4-(cytidine 5'-diphospho)-2-C-methyl-D-erythritol <=> 2-C-Methyl-D-erythritol 2,4-cyclodiphosphate + CMP (R05637, EC 4.6.1.12). Catalysed by 2-C-methyl-D-erythritol 2,4-cyclodiphosphate synthase: ispF (MAALD49_24000).
6) 2-C-Methyl-D-erythritol 2,4-cyclodiphosphate <=> 1-Hydroxy-2-methyl-2-butenyl 4-diphosphate. 2-C-Methyl-D-erythritol 2,4-cyclodiphosphate + 2 Reduced ferredoxin <=> 1-Hydroxy-2-methyl-2-butenyl 4-diphosphate + H2O + 2 Oxidized ferredoxin (R08689, EC 1.17.7.1). Catalysed by (E)-4-hydroxy-3-methylbut-2-enyl-diphosphate synthase: ispG (MAALD49_22090). Alternatively: 1-Hydroxy-2-methyl-2-butenyl 4-diphosphate + H2O + Oxidized flavodoxin <=> 2-C-Methyl-D-erythritol 2,4-cyclodiphosphate + Reduced flavodoxin (R10859, EC 1.17.7.3). Catalysed by (E)-4-hydroxy-3-methylbut-2-enyl-diphosphate synthase: ispG.
7) 1-Hydroxy-2-methyl-2-butenyl 4-diphosphate <=> Isopentenyl diphosphate. 1-Hydroxy-2-methyl-2-butenyl 4-diphosphate + 2 Reduced ferredoxin + 2 H+ <=> Isopentenyl diphosphate + 2 Oxidized ferredoxin + H2O (R05884, EC 1.17.7.4). Catalysed by 4-hydroxy-3-methylbut-2-en-1-yl diphosphate reductase: ispH (MAALD49_08490).
8) Isopentenyl diphosphate <=> Dimethylallyl diphosphate. Reaction R01123. No gene is listed for this step.

Reaction sequence 71
1) L-Glutamine <=> Carbamoyl phosphate. 2 ATP + L-Glutamine + HCO3- + H2O <=> 2 ADP + Orthophosphate + L-Glutamate + Carbamoyl phosphate (R00575, EC 6.3.5.5). Catalysed by carbamoyl-phosphate synthase large subunit: carB (MAALD49_33160); carbamoyl-phosphate synthase small subunit: carA (MAALD49_33170).
2) Carbamoyl phosphate <=> N-Carbamoyl-L-aspartate. Carbamoyl phosphate + L-Aspartate <=> Orthophosphate + N-Carbamoyl-L-aspartate (R01397, EC 2.1.3.2). Catalysed by aspartate carbamoyltransferase catalytic subunit: pyrB (MAALD49_37400).
3) N-Carbamoyl-L-aspartate <=> (S)-Dihydroorotate. (S)-Dihydroorotate + H2O <=> N-Carbamoyl-L-aspartate (R01993, EC 3.5.2.3). Catalysed by dihydroorotase: MAALD49_04460, pyrC (MAALD49_24580), pyrC (MAALD49_29270), pyrC' (MAALD49_37390).
4) (S)-Dihydroorotate <=> Orotate. (S)-Dihydroorotate + Fumarate <=> Orotate + Succinate (R01867, EC 1.3.98.1). Catalysed by dihydroorotate dehydrogenase (fumarate): MAALD49_36130. Alternatively: (S)-Dihydroorotate + Quinone <=> Orotate + Hydroquinone (R01868, EC 1.3.5.2). Catalysed by dihydroorotate dehydrogenase: pyrD (MAALD49_23000).
5) Orotate + 5-Phospho-alpha-D-ribose 1-diphosphate <=> Orotidine 5'-phosphate. Orotidine 5'-phosphate + Diphosphate <=> Orotate + 5-Phospho-alpha-D-ribose 1-diphosphate (R01870, EC 2.4.2.10). Catalysed by orotate phosphoribosyltransferase: pyrE (MAALD49_06080).
6) Orotidine 5'-phosphate <=> UMP. Orotidine 5'-phosphate <=> UMP + CO2 (R00965, EC 4.1.1.23). Catalysed by orotidine-5'-phosphate decarboxylase: pyrF (MAALD49_23060).

Reaction sequence 72 (genes listed for only part of it)
1) GTP <=> Formamidopyrimidine nucleoside triphosphate. Reaction R00428 (folE1, folE2), as in step 1 of reaction sequence 4.
2) Formamidopyrimidine nucleoside triphosphate <=> 2,5-Diaminopyrimidine nucleoside triphosphate. Reaction R05046 (folE1, folE2), as in step 2 of reaction sequence 4.
3) 2,5-Diaminopyrimidine nucleoside triphosphate <=> 2,5-Diamino-6-(5'-triphosphoryl-3',4'-trihydroxy-2'-oxopentyl)-amino-4-oxopyrimidine. Reaction R05048 (folE1, folE2), as in step 3 of reaction sequence 4.
4) 2,5-Diamino-6-(5'-triphosphoryl-3',4'-trihydroxy-2'-oxopentyl)-amino-4-oxopyrimidine <=> 7,8-Dihydroneopterin 3'-triphosphate. Reaction R04639 (folE1, folE2), as in step 4 of reaction sequence 4.
5) 7,8-Dihydroneopterin 3'-triphosphate <=> 6-Carboxy-5,6,7,8-tetrahydropterin. Reaction R09959. No gene is listed for this step.
6) 6-Carboxy-5,6,7,8-tetrahydropterin <=> 7-Carboxy-7-carbaguanine. 6-Carboxy-5,6,7,8-tetrahydropterin <=> 7-Carboxy-7-carbaguanine + Ammonia (R10002, EC 4.3.99.3). Catalysed by 7-carboxy-7-deazaguanine synthase: queE (MAALD49_01120).
7) 7-Carboxy-7-carbaguanine <=> 7-Cyano-7-carbaguanine. 2 ATP + Ammonia + 7-Carboxy-7-carbaguanine <=> 2 AMP + 2 Diphosphate + 7-Cyano-7-carbaguanine (R09978, EC 6.3.4.20). Catalysed by 7-cyano-7-deazaguanine synthase: MAALD49_01110.
8) 7-Cyano-7-carbaguanine <=> 7-Aminomethyl-7-carbaguanine. 7-Aminomethyl-7-carbaguanine + 2 NADP+ <=> 7-Cyano-7-carbaguanine + 2 NADPH + 2 H+ (R07605, EC 1.7.1.13). Catalysed by 7-cyano-7-deazaguanine reductase: queF (MAALD49_22380).

Reaction sequence 73 (genes listed for only part of it)
1) Sulfur-carrier protein <=> Adenylyl-[sulfur-carrier protein]. Reaction R07459. No gene is listed for this step.
2) Adenylyl-[sulfur-carrier protein] <=> Thiocarboxy-[sulfur-carrier protein]. [Enzyme]-S-sulfanylcysteine + Adenylyl-[sulfur-carrier protein] + Reduced acceptor <=> AMP + Thiocarboxy-[sulfur-carrier protein] + [Enzyme]-cysteine + Acceptor (R07461, EC 2.8.1.4). Catalysed by tRNA uracil 4-sulfurtransferase: thiI (MAALD49_36310).
3) New starting compound: L-Tyrosine <=> Iminoglycine. Reaction R10246. No gene is listed for this step.
4) 1-Deoxy-D-xylulose 5-phosphate + Iminoglycine + Thiocarboxy-[sulfur-carrier protein] <=> 2-[(2R,5Z)-2-Carboxy-4-methylthiazol-5(2H)-ylidene]ethyl phosphate. 1-Deoxy-D-xylulose 5-phosphate + Iminoglycine + Thiocarboxy-[sulfur-carrier protein] <=> 2-[(2R,5Z)-2-Carboxy-4-methylthiazol-5(2H)-ylidene]ethyl phosphate + Sulfur-carrier protein + 2 H2O (R10247, EC 2.8.1.10). Catalysed by thiazole synthase: thiG (MAALD49_34850).
5) 2-[(2R,5Z)-2-Carboxy-4-methylthiazol-5(2H)-ylidene]ethyl phosphate <=> 2-(2-Carboxy-4-methylthiazol-5-yl)ethyl phosphate. Reaction R09977. No gene is listed for this step.
6) New starting compound: Aminoimidazole ribotide <=> 4-Amino-2-methyl-5-(phosphooxymethyl)pyrimidine. Aminoimidazole ribotide + S-Adenosyl-L-methionine <=> 4-Amino-2-methyl-5-(phosphooxymethyl)pyrimidine + 5'-Deoxyadenosine + L-Methionine + Formate + CO (R03472, EC 4.1.99.17). Catalysed by phosphomethylpyrimidine synthase: thiC (MAALD49_07890).
7) 4-Amino-2-methyl-5-(phosphooxymethyl)pyrimidine <=> 4-Amino-5-hydroxymethyl-2-methylpyrimidine diphosphate. ATP + 4-Amino-2-methyl-5-(phosphooxymethyl)pyrimidine <=> ADP + 4-Amino-5-hydroxymethyl-2-methylpyrimidine diphosphate (R04509, EC 2.7.4.7). Catalysed by hydroxymethylpyrimidine/phosphomethylpyrimidine kinase: thiED (MAALD49_06660).
8) 4-Amino-5-hydroxymethyl-2-methylpyrimidine diphosphate + 2-(2-Carboxy-4-methylthiazol-5-yl)ethyl phosphate <=> Thiamin monophosphate. 4-Amino-5-hydroxymethyl-2-methylpyrimidine diphosphate + 2-(2-Carboxy-4-methylthiazol-5-yl)ethyl phosphate <=> Thiamin monophosphate + Diphosphate + CO2 (R10712, EC 2.5.1.3). Catalysed by thiamine-phosphate pyrophosphorylase: thiE (MAALD49_06650).
9) Thiamin monophosphate <=> Thiamin diphosphate. ATP + Thiamin monophosphate <=> ADP + Thiamin diphosphate (R00617, EC 2.7.4.16). Catalysed by thiamine-monophosphate kinase: thiL (MAALD49_08310).

Reaction sequence 74 (genes listed for only part of it)
1) L-Glutamate <=> N-Acetyl-L-glutamate. Acetyl-CoA + L-Glutamate <=> CoA + N-Acetyl-L-glutamate (R00259, EC 2.3.1.1). Catalysed by glutamate N-acetyltransferase / amino-acid N-acetyltransferase: argJ (MAALD49_09060); amino-acid N-acetyltransferase: argA (MAALD49_35390).
2) N-Acetyl-L-glutamate <=> N-Acetyl-L-glutamate 5-phosphate. ATP + N-Acetyl-L-glutamate <=> ADP + N-Acetyl-L-glutamate 5-phosphate (R02649, EC 2.7.2.8). Catalysed by acetylglutamate kinase: argB (MAALD49_35420).
3) N-Acetyl-L-glutamate 5-phosphate <=> N-Acetyl-L-glutamate 5-semialdehyde. N-Acetyl-L-glutamate 5-semialdehyde + Orthophosphate + NADP+ <=> N-Acetyl-L-glutamate 5-phosphate + NADPH + H+ (R03443, EC 1.2.1.38). Catalysed by N-acetyl-gamma-glutamyl-phosphate reductase: argC (MAALD49_06690).
4) N-Acetyl-L-glutamate 5-semialdehyde <=> N-Acetylornithine. Reaction R02283. No gene is listed for this step.
5) N-Acetylornithine + Carbamoyl phosphate <=> N-Acetyl-L-citrulline. Reaction R07245. No gene is listed for this step.
6) N-Acetyl-L-citrulline <=> L-Citrulline. N-Acetyl-L-citrulline + H2O <=> Acetate + L-Citrulline (R09107, EC 3.5.1.16). Catalysed by acetylornithine deacetylase: MAALD49_35400.
7) L-Citrulline + L-Aspartate <=> N-(L-Arginino)succinate. Reaction R01954 (argG), as in step 2 of reaction sequence 54.
8) N-(L-Arginino)succinate <=> L-Arginine + Fumarate. Reaction R01086 (argH), as in step 3 of reaction sequence 54.

Reaction sequence 75 (genes listed for only part of it)
1) L-Glutamate <=> N-Acetyl-L-glutamate. Reaction R00259 (argJ, argA), as in step 1 of reaction sequence 74.
2) N-Acetyl-L-glutamate <=> N-Acetyl-L-glutamate 5-phosphate. Reaction R02649 (argB), as in step 2 of reaction sequence 74.
3) N-Acetyl-L-glutamate 5-phosphate <=> N-Acetyl-L-glutamate 5-semialdehyde. Reaction R03443 (argC), as in step 3 of reaction sequence 74.
4) N-Acetyl-L-glutamate 5-semialdehyde <=> N-Acetylornithine. Reaction R02283. No gene is listed for this step.
5) N-Acetylornithine <=> L-Ornithine. N-Acetylornithine + H2O <=> Acetate + L-Ornithine (R00669, EC 3.5.1.16). Catalysed by acetylornithine deacetylase: MAALD49_35400. Alternatively: N-Acetylornithine + L-Glutamate <=> L-Ornithine + N-Acetyl-L-glutamate (R02282, EC 2.3.1.35). Catalysed by glutamate N-acetyltransferase / amino-acid N-acetyltransferase: argJ.

Reaction sequence 76 (genes listed for only part of it)
1) Acetyl-CoA + Oxaloacetate <=> Citrate. Reaction R00351 (gltA, MAALD49_18070), as in step 1 of reaction sequence 6.
2) Citrate <=> cis-Aconitate. Reaction R01325 (acnB, acnA), as in step 2 of reaction sequence 6.
3) cis-Aconitate <=> Isocitrate. Reaction R01900 (acnB, acnA), as in step 2 of reaction sequence 6.
4) Isocitrate <=> Glyoxylate. Isocitrate <=> Succinate + Glyoxylate (R00479, EC 4.1.3.1). Catalysed by isocitrate/methylisocitrate lyase: MAALD49_34410.
5) Acetyl-CoA + Glyoxylate <=> (S)-Malate. (S)-Malate + CoA <=> Acetyl-CoA + H2O + Glyoxylate (R00472, EC 2.3.3.9). Catalysed by malate synthase: glcB (MAALD49_15780).
6) (S)-Malate <=> Oxaloacetate. Reaction R00342. No gene is listed for this step.

Reaction sequence 77
1) L-Valine <=> 3-Methyl-2-oxobutanoic acid. Reaction R01214 (ilvE), as in step 5 of reaction sequence 7.
2) 3-Methyl-2-oxobutanoic acid <=> 2-Dehydropantoate. 5,10-Methylenetetrahydrofolate + 3-Methyl-2-oxobutanoic acid + H2O <=> Tetrahydrofolate + 2-Dehydropantoate (R01226, EC 2.1.2.11). Catalysed by 3-methyl-2-oxobutanoate hydroxymethyltransferase: panB (MAALD49_06450).
3) 2-Dehydropantoate <=> (R)-Pantoate. (R)-Pantoate + NADP+ <=> 2-Dehydropantoate + NADPH + H+ (R02472, EC 1.1.1.169). Catalysed by 2-dehydropantoate 2-reductase: MAALD49_03930, panE (MAALD49_23660).
4) New starting compound: L-Aspartate <=> beta-Alanine. L-Aspartate <=> beta-Alanine + CO2 (R00489, EC 4.1.1.15). Catalysed by glutamate decarboxylase: MAALD49_35650.
5) (R)-Pantoate + beta-Alanine <=> Pantothenate. ATP + (R)-Pantoate + beta-Alanine <=> AMP + Diphosphate + Pantothenate (R02473, EC 6.3.2.1). Catalysed by pantoate--beta-alanine ligase: panC (MAALD49_06440).

Reaction sequence 78 (genes listed for only part of it)
1) AMP <=> IMP. Reaction R00181. No gene is listed for this step.
2) IMP <=> Inosine. IMP + H2O <=> Inosine + Orthophosphate (R01126, EC 3.1.3.5, 3.1.3.-). Catalysed by 5'-nucleotidase: MAALD49_40600; 5'/3'-nucleotidase: surE (MAALD49_23980); 5'-nucleotidase / UDP-sugar diphosphatase: MAALD49_03060; GMP/IMP 5'-nucleotidase: MAALD49_37310.
3) From the substrate of step 1: AMP <=> Adenosine. AMP + H2O <=> Adenosine + Orthophosphate (R00183, EC 3.1.3.5). Catalysed by 5'-nucleotidase: MAALD49_40600; 5'/3'-nucleotidase: surE; 5'-nucleotidase / UDP-sugar diphosphatase: MAALD49_03060.
4) Adenosine <=> Inosine. Adenosine + H2O <=> Inosine + Ammonia (R01560, EC 3.5.4.4). Catalysed by purine-nucleoside/S-methyl-5'-thioadenosine phosphorylase / adenosine deaminase: yfiH.
5) Inosine <=> Hypoxanthine. Inosine + Orthophosphate <=> Hypoxanthine + alpha-D-Ribose 1-phosphate (R01863, EC 2.4.2.1). Catalysed by purine-nucleoside/S-methyl-5'-thioadenosine phosphorylase / adenosine deaminase: yfiH; purine/pyrimidine-nucleoside phosphorylase: MAALD49_26510.
6) Hypoxanthine <=> Xanthine. Reaction R01768 or R01769. No gene is listed for this step.
7) Xanthine <=> Urate. Reaction R02103 or R02107. No gene is listed for this step.

Reaction sequence 79
1) Dimethylallyl diphosphate + Isopentenyl diphosphate <=> Geranyl diphosphate. Dimethylallyl diphosphate + Isopentenyl diphosphate <=> Diphosphate + Geranyl diphosphate (R01658, EC 2.5.1.1). Catalysed by geranylgeranyl diphosphate synthase, type II: MAALD49_09110.
2) Geranyl diphosphate + Isopentenyl diphosphate <=> trans,trans-Farnesyl diphosphate. Geranyl diphosphate + Isopentenyl diphosphate <=> Diphosphate + trans,trans-Farnesyl diphosphate (R02003, EC 2.5.1.10). Catalysed by geranylgeranyl diphosphate synthase, type II: MAALD49_09110.
3) trans,trans-Farnesyl diphosphate + Isopentenyl diphosphate <=> Geranylgeranyl diphosphate. trans,trans-Farnesyl diphosphate + Isopentenyl diphosphate <=> Diphosphate + Geranylgeranyl diphosphate (R02061, EC 2.5.1.29). Catalysed by geranylgeranyl diphosphate synthase, type II: MAALD49_09110.

Reaction sequence 80 (genes listed for only part of it)
1) L-Methionine <=> S-Adenosyl-L-methionine. Reaction R00177 (metK), as in step 1 of reaction sequence 69.
2) S-Adenosyl-L-methionine <=> S-Adenosyl-L-homocysteine. S-Adenosyl-L-methionine + DNA cytosine <=> S-Adenosyl-L-homocysteine + 5-Methylcytosine in DNA (R04858, EC 2.1.1.37). Catalysed by DNA (cytosine-5)-methyltransferase 1: MAALD49_39550.
3) S-Adenosyl-L-homocysteine <=> L-Homocysteine. S-Adenosyl-L-homocysteine + H2O <=> Adenosine + L-Homocysteine (R00192, EC 3.13.2.1). Catalysed by adenosylhomocysteinase: ahcY (MAALD49_30340).
4) L-Serine + L-Homocysteine <=> L-Cystathionine. Reaction R01290. No gene is listed for this step.

Reaction sequence 81 (genes listed for only part of it)
1) Tetrahydrofolate <=> 5,10-Methylenetetrahydrofolate. 5,10-Methylenetetrahydrofolate + Glycine + H2O <=> Tetrahydrofolate + L-Serine (R00945, EC 2.1.2.1). Catalysed by glycine hydroxymethyltransferase: glyA2 (MAALD49_08250).
2) 5,10-Methylenetetrahydrofolate <=> 5,10-Methenyltetrahydrofolate. 5,10-Methylenetetrahydrofolate + NADP+ <=> 5,10-Methenyltetrahydrofolate + NADPH (R01220, EC 1.5.1.5). Catalysed by methylenetetrahydrofolate dehydrogenase (NADP+) / methenyltetrahydrofolate cyclohydrolase: folD1 (MAALD49_15790).
3) 5,10-Methenyltetrahydrofolate <=> 10-Formyltetrahydrofolate. 5,10-Methenyltetrahydrofolate + H2O <=> 10-Formyltetrahydrofolate + H+ (R01655, EC 3.5.4.9). Catalysed by methylenetetrahydrofolate dehydrogenase (NADP+) / methenyltetrahydrofolate cyclohydrolase: folD1.
4) 10-Formyltetrahydrofolate <=> Tetrahydrofolate. Reaction R00943. No gene is listed for this step.

Reaction sequence 82
1) Phosphoenolpyruvate <=> Oxaloacetate. Reaction R00345 (ppc), as in step 3 of reaction sequence 64.
2) Oxaloacetate <=> L-Aspartate. L-Aspartate + 2-Oxoglutarate <=> Oxaloacetate + L-Glutamate (R00355, EC 2.6.1.1). Catalysed by aspartate aminotransferase: aspC (MAALD49_23050), aspB (MAALD49_34810).
3) L-Aspartate <=> Oxaloacetate. Reaction R00355 (aspC, aspB), as in step 2 of reaction sequence 82.
4) Oxaloacetate <=> Phosphoenolpyruvate. ATP + Oxaloacetate <=> ADP + Phosphoenolpyruvate + CO2 (R00341, EC 4.1.1.49). Catalysed by phosphoenolpyruvate carboxykinase (ATP): pckA (MAALD49_37340).

Reaction sequence 83 (genes listed for only part of it)
1) Pyruvate <=> (R)-2-Methylmalate. Reaction R07399. No gene is listed for this step.
2) (R)-2-Methylmalate <=> 2-Methylmaleate. (R)-2-Methylmalate <=> 2-Methylmaleate + H2O (R03896, EC 4.2.1.35). Catalysed by 3-isopropylmalate/(R)-2-methylmalate dehydratase large subunit: leuC; 3-isopropylmalate/(R)-2-methylmalate dehydratase small subunit: leuD.
3) 2-Methylmaleate <=> D-erythro-3-Methylmalate. 2-Methylmaleate + H2O <=> D-erythro-3-Methylmalate (R03898, EC 4.2.1.35). Catalysed by 3-isopropylmalate/(R)-2-methylmalate dehydratase large subunit: leuC; 3-isopropylmalate/(R)-2-methylmalate dehydratase small subunit: leuD.
4) D-erythro-3-Methylmalate <=> 2-Oxobutanoate. 2-Oxobutanoate + CO2 + NADH + H+ <=> D-erythro-3-Methylmalate + NAD+ (R00994, EC 1.1.1.85). Catalysed by 3-isopropylmalate dehydrogenase: leuB.

Reaction sequence 84 (genes listed for only part of it)
1) 5-(2-Hydroxyethyl)-4-methylthiazole <=> 4-Methyl-5-(2-phosphooxyethyl)thiazole. Reaction R04448. No gene is listed for this step.
2) New starting compound: 4-Amino-5-hydroxymethyl-2-methylpyrimidine <=> 4-Amino-2-methyl-5-(phosphooxymethyl)pyrimidine. ATP + 4-Amino-5-hydroxymethyl-2-methylpyrimidine <=> ADP + 4-Amino-2-methyl-5-(phosphooxymethyl)pyrimidine (R03471, EC 2.7.1.49). Catalysed by hydroxymethylpyrimidine/phosphomethylpyrimidine kinase: thiED.
3) 4-Amino-2-methyl-5-(phosphooxymethyl)pyrimidine <=> 4-Amino-5-hydroxymethyl-2-methylpyrimidine diphosphate. Reaction R04509 (thiED), as in step 7 of reaction sequence 73.
4) 4-Amino-5-hydroxymethyl-2-methylpyrimidine diphosphate + 4-Methyl-5-(2-phosphooxyethyl)thiazole <=> Thiamin monophosphate. 4-Amino-5-hydroxymethyl-2-methylpyrimidine diphosphate + 4-Methyl-5-(2-phosphooxyethyl)thiazole <=> Diphosphate + Thiamin monophosphate (R03223, EC 2.5.1.3). Catalysed by thiamine-phosphate pyrophosphorylase: thiE.

Reaction sequence 85 (genes listed for only part of it)
1) Chorismate <=> Prephenate (R01715, EC 5.4.99.5). Catalysed by chorismate mutase / prephenate dehydratase: MAALD49_23140.
2) Prephenate <=> L-Arogenate. Reaction R01731. No gene is listed for this step.
3) L-Arogenate <=> L-Tyrosine. L-Arogenate + NAD+ <=> L-Tyrosine + CO2 + NADH + H+ (R00732, EC 1.3.1.43). Catalysed by cyclohexadieny/prephenate dehydrogenase / 3-phosphoshikimate 1-carboxyvinyltransferase: aroA.

Reaction sequence 86 (genes listed for only part of it)
1) Triacylglycerol <=> 1,2-Diacyl-sn-glycerol. Triacylglycerol + H2O <=> 1,2-Diacyl-sn-glycerol + Fatty acid (R02250, EC 3.1.1.3). Catalysed by triacylglycerol lipase: lipA (MAALD49_18480), lipA (MAALD49_34760); TAG lipase / steryl ester hydrolase / phospholipase A2 / LPA acyltransferase: MAALD49_18750.
2) 1,2-Diacyl-sn-glycerol <=> 1-Acylglycerol. 1,2-Diacyl-sn-glycerol + H2O <=> 1-Acylglycerol + Fatty acid (R02687, EC 3.1.1.3). Catalysed by triacylglycerol lipase: lipA; TAG lipase / steryl ester hydrolase / phospholipase A2 / LPA acyltransferase: MAALD49_18750.
3) 1-Acylglycerol <=> Glycerol. Reaction R01351. No gene is listed for this step.

Reaction sequence 87 (genes listed for only part of it)
1) GMP <=> Guanosine. GMP + H2O <=> Guanosine + Orthophosphate (R01227, EC 3.1.3.5, 3.1.3.-). Catalysed by 5'-nucleotidase: MAALD49_40600; 5'/3'-nucleotidase: surE; 5'-nucleotidase / UDP-sugar diphosphatase: MAALD49_03060; GMP/IMP 5'-nucleotidase: MAALD49_37310.
2) Guanosine <=> Guanine. Guanosine + Orthophosphate <=> Guanine + alpha-D-Ribose 1-phosphate (R02147, EC 2.4.2.1). Catalysed by purine-nucleoside/S-methyl-5'-thioadenosine phosphorylase / adenosine deaminase: yfiH; purine/pyrimidine-nucleoside phosphorylase: MAALD49_26510.
3) Guanine <=> Xanthine. Reaction R01676. No gene is listed for this step.
4) Xanthine <=> Urate. Reaction R02103 or R02107. No gene is listed for this step.

Reaction sequence 88 (genes listed for only part of it)
1) Sedoheptulose 7-phosphate <=> D-glycero-alpha-D-manno-Heptose 7-phosphate (R09769, EC 5.3.1.28). Catalysed by D-sedoheptulose 7-phosphate isomerase: gmhA.
2) D-glycero-alpha-D-manno-Heptose 7-phosphate <=> D-glycero-alpha-D-manno-Heptose 1,7-bisphosphate. Reaction R09770. No gene is listed for this step.
3) D-glycero-alpha-D-manno-Heptose 1,7-bisphosphate <=> D-glycero-alpha-D-manno-Heptose 1-phosphate. D-glycero-alpha-D-manno-Heptose 1,7-bisphosphate + H2O <=> D-glycero-alpha-D-manno-Heptose 1-phosphate + Orthophosphate (R09771, EC 3.1.3.83). Catalysed by D-glycero-D-manno-heptose 1,7-bisphosphate phosphatase: gmhB.
4) D-glycero-alpha-D-manno-Heptose 1-phosphate <=> GDP-D-glycero-alpha-D-manno-heptose. Reaction R09772. No gene is listed for this step.

Reaction sequence 89 (genes listed for only part of it)
1) UDP-N-acetyl-alpha-D-glucosamine <=> UDP-N-acetyl-2-amino-2-deoxy-D-glucuronate. UDP-N-acetyl-alpha-D-glucosamine + 2 NAD+ + H2O <=> UDP-N-acetyl-2-amino-2-deoxy-D-glucuronate + 2 NADH + 2 H+ (R00421, EC 1.1.1.136). Catalysed by UDP-N-acetyl-D-glucosamine/UDP-N-acetyl-D-galactosamine dehydrogenase: wbpO (MAALD49_25510).
2) UDP-N-acetyl-2-amino-2-deoxy-D-glucuronate <=> UDP-N-acetyl-D-galactosaminuronic acid. Reaction R08706. No gene is listed for this step.
3) From the substrate of step 1: UDP-N-acetyl-alpha-D-glucosamine <=> UDP-N-acetyl-D-galactosamine. Reaction R00418. No gene is listed for this step.
4) UDP-N-acetyl-D-galactosamine <=> UDP-N-acetyl-D-galactosaminuronic acid. UDP-N-acetyl-D-galactosamine + 2 NAD+ + H2O <=> UDP-N-acetyl-D-galactosaminuronic acid + 2 NADH + 2 H+ (R06894, EC 1.1.1.-). Catalysed by UDP-N-acetyl-D-glucosamine/UDP-N-acetyl-D-galactosamine dehydrogenase: wbpO.

Reaction sequence 90 (genes listed for only part of it)
1) S,S-Dimethyl-beta-propiothetin <=> 3-(Methylthio)propanoate. Reaction R10333. No gene is listed for this step.
2) 3-(Methylthio)propanoate <=> 3-(Methylthio)propanoyl-CoA. ATP + 3-(Methylthio)propanoate + CoA <=> AMP + Diphosphate + 3-(Methylthio)propanoyl-CoA (R10820, EC 6.2.1.44). Catalysed by 3-(methylthio)propionyl---CoA ligase: MAALD49_03970, MAALD49_13090, MAALD49_20360.
3) 3-(Methylthio)propanoyl-CoA <=> 3-(Methylthio)acryloyl-CoA. 3-(Methylthio)propanoyl-CoA + Acceptor <=> 3-(Methylthio)acryloyl-CoA + Reduced acceptor (R11130, EC 1.3.99.41). Catalysed by 3-(methylsulfanyl)propanoyl-CoA dehydrogenase: MAALD49_03990, MAALD49_27260, MAALD49_27270, MAALD49_39070.
4) 3-(Methylthio)acryloyl-CoA <=> Methanethiol + Acetaldehyde. Reaction R10936. No gene is listed for this step.

Reaction sequence 91 (genes listed for only part of it)
1) D-Mannose <=> D-Mannose 6-phosphate. Reaction R01326. No gene is listed for this step.
2) D-Mannose 6-phosphate <=> D-Mannose 1-phosphate (R01818, EC 5.4.2.8). Catalysed by phosphomannomutase: MAALD49_05080; phosphomannomutase / phosphoglucomutase: MAALD49_35430.
3) D-Mannose 1-phosphate <=> GDP-mannose. GTP + D-Mannose 1-phosphate <=> Diphosphate + GDP-mannose (R00885, EC 2.7.7.13). Catalysed by mannose-1-phosphate guanylyltransferase: cpsB (MAALD49_07810).

Further reactions
  (25R)-3alpha,7alpha,12alpha-Trihydroxy-5beta-cholestan-26-oyl-CoA <=> (25S)-3alpha,7alpha,12alpha-Trihydroxy-5beta-cholestan-26-oyl-CoA (R08734, EC 5.1.99.4). Catalysed by alpha-methylacyl-CoA racemase: MAALD49_13850.
  (25R)-3alpha,7alpha-Dihydroxy-5beta-cholestanoyl-CoA <=> (25S)-3alpha,7alpha-Dihydroxy-5beta-cholestanoyl-CoA (R08739, EC 5.1.99.4). Catalysed by alpha-methylacyl-CoA racemase: MAALD49_13850.
  3-Hydroxypropionyl-CoA <=> Propenoyl-CoA. 3-Hydroxypropionyl-CoA <=> Propenoyl-CoA + H2O (R03045, EC 4.2.1.17). Catalysed by 3-hydroxyacyl-CoA dehydrogenase / enoyl-CoA hydratase / 3-hydroxybutyryl-CoA epimerase: MAALD49_24430; 3-hydroxyacyl-CoA dehydrogenase / enoyl-CoA hydratase / 3-hydroxybutyryl-CoA epimerase / enoyl-CoA isomerase: fadB.
  Propenoyl-CoA <=> Propanoyl-CoA. Propanoyl-CoA + NADP+ <=> Propenoyl-CoA + NADPH + H+ (R00919, EC 1.3.1.-). Catalysed by acrylyl-CoA reductase (NADPH): MAALD49_33570.
  3-Oxo-OPC8-CoA <=> OPC6-CoA. OPC6-CoA + Acetyl-CoA <=> CoA + 3-Oxo-OPC8-CoA (R07891, EC 2.3.1.16). Catalysed by acetyl-CoA acyltransferase: fadA.
  3-Oxo-OPC6-CoA <=> OPC4-CoA. OPC4-CoA + Acetyl-CoA <=> CoA + 3-Oxo-OPC6-CoA (R07895, EC 2.3.1.16). Catalysed by acetyl-CoA acyltransferase: fadA.
  3-Oxo-OPC4-CoA <=> (+)-7-Isojasmonic acid CoA. (+)-7-Isojasmonic acid CoA + Acetyl-CoA <=> CoA + 3-Oxo-OPC4-CoA (R07899, EC 2.3.1.16). Catalysed by acetyl-CoA acyltransferase: fadA.
  Acetoacetyl-CoA <=> (R)-3-Hydroxybutanoyl-CoA. (R)-3-Hydroxybutanoyl-CoA + NADP+ <=> Acetoacetyl-CoA + NADPH + H+ (R01977, EC 1.1.1.36). Catalysed by acetoacetyl-CoA reductase: phbB (MAALD49_04000).
  (R)-3-Hydroxybutanoyl-CoA <=> Crotonoyl-CoA. (R)-3-Hydroxybutanoyl-CoA <=> Crotonoyl-CoA + H2O (R03027, EC 4.2.1.55). Catalysed by 3-hydroxybutyryl-CoA dehydratase: MAALD49_04020, MAALD49_18690.
  2-Oxoglutarate <=> L-Glutamate. L-Glutamate + NADP+ + H2O <=> 2-Oxoglutarate + Ammonia + NADPH + H+ (R00248, EC 1.4.1.13, 1.4.1.4). Catalysed by glutamate dehydrogenase (NADP+): gdhA (MAALD49_02550); glutamate synthase (NADPH) large chain: gltB (MAALD49_08190); glutamate synthase (NADPH) small chain: gltD (MAALD49_08200).
  Sirohydrochlorin <=> Cobalt-sirohydrochlorin. Sirohydrochlorin + Cobalt ion <=> Cobalt-sirohydrochlorin + 2 H+ (R05807, EC 4.99.1.3). Catalysed by sirohydrochlorin cobaltochelatase: MAALD49_21990.
  Cobyrinate <=> Cob(II)yrinate a,c diamide. Cobyrinate + 2 L-Glutamine + 2 ATP + 2 H2O <=> Cob(II)yrinate a,c diamide + 2 L-Glutamate + 2 ADP + 2 Orthophosphate (R05815, EC 6.3.5.11). Catalysed by cobyrinic acid a,c-diamide synthase: cobB (MAALD49_02350).
  trans-Anhydromevalonate 5-phosphate <=> Isopentenyl phosphate. trans-Anhydromevalonate 5-phosphate <=> Isopentenyl phosphate + CO2 (R12895, EC 4.1.1.126). Catalysed by flavin prenyltransferase: ubiX.
  5-Aminopentanoate <=> 5-Oxopentanoate. 5-Aminopentanoate + 2-Oxoglutarate <=> 5-Oxopentanoate + L-Glutamate (R02274, EC 2.6.1.48). Catalysed by 4-aminobutyrate aminotransferase / (S)-3-amino-2-methylpropionate transaminase / 5-aminovalerate transaminase: gabT.
  5-Oxopentanoate <=> Glutarate. 5-Oxopentanoate + NAD+ + H2O <=> Glutarate + NADH + H+ (R02401, EC 1.2.1.20). Catalysed by succinate-semialdehyde dehydrogenase / glutarate-semialdehyde dehydrogenase: MAALD49_03980, gabD1.
  Glutaryl-CoA <=> Crotonoyl-CoA. Glutaryl-CoA + Electron-transferring flavoprotein <=> Crotonoyl-CoA + Reduced electron-transferring flavoprotein + CO2 (R02488, EC 1.3.8.6). Catalysed by glutaryl-CoA dehydrogenase: gcdH (MAALD49_32790).
  1,4-Dihydroxy-2-naphthoyl-CoA <=> 1,4-Dihydroxy-2-naphthoate. 1,4-Dihydroxy-2-naphthoyl-CoA + H2O <=> 1,4-Dihydroxy-2-naphthoate + CoA (R07262, EC 3.1.2.28). Catalysed by 1,4-dihydroxy-2-naphthoyl-CoA hydrolase: MAALD49_02760.
  Hydrogenobyrinate <=> Hydrogenobyrinate a,c diamide. Hydrogenobyrinate + 2 L-Glutamine + 2 ATP + 2 H2O <=> Hydrogenobyrinate a,c diamide + 2 Orthophosphate + 2 L-Glutamate + 2 ADP (R05224, EC 6.3.5.9). Catalysed by cobyrinic acid a,c-diamide synthase: cobB.
  Hydrogenobyrinate a,c diamide <=> Cob(II)yrinate a,c diamide. Hydrogenobyrinate a,c diamide + Cobalt ion + ATP + H2O <=> Cob(II)yrinate a,c diamide + Orthophosphate + ADP + H+ (R05227, EC 6.6.1.2). Catalysed by cobaltochelatase CobS: MAALD49_39340.
  Hydroxypyruvate <=> D-Glycerate. D-Glycerate + NAD+ <=> Hydroxypyruvate + NADH + H+ (R01388, EC 1.1.1.29). Catalysed by glycerate dehydrogenase: hprA (MAALD49_30500).
  D-Glycerate <=> 2-Phospho-D-glycerate. D-Glycerate + ATP <=> 2-Phospho-D-glycerate + ADP (R08572, EC 2.7.1.165). Catalysed by glycerate 2-kinase: MAALD49_13710.
  2-Phosphoglycolate <=> Glycolate. 2-Phosphoglycolate + H2O <=> Glycolate + Orthophosphate (R01334, EC 3.1.3.18). Catalysed by phosphoglycolate phosphatase: ppaX (MAALD49_15510), MAALD49_31170, MAALD49_34980.
  Glycolate + Oxygen <=> Glyoxylate + Hydrogen peroxide (R00475, EC 1.1.3.15). Catalysed by glycolate dehydrogenase FAD-linked subunit: MAALD49_32600; glycolate dehydrogenase FAD-binding subunit: glcE (MAALD49_32590); glycolate dehydrogenase iron-sulfur subunit: glcF (MAALD49_32580).
  Glycine <=> Ammonia. Glycine + Tetrahydrofolate + NAD+ <=> 5,10-Methylenetetrahydrofolate + Ammonia + CO2 + NADH + H+ (R01221, EC 1.4.1.27). Catalysed by dihydrolipoyl dehydrogenase: lpdG, MAALD49_34650; glycine cleavage system H protein: gcvH (MAALD49_07950).
  Uridine <=> alpha-D-Ribose 1-phosphate. Uridine + Orthophosphate <=> Uracil + alpha-D-Ribose 1-phosphate (R01876, EC 2.4.2.2). Catalysed by purine/pyrimidine-nucleoside phosphorylase: MAALD49_26510.
  1,4-Dihydroxy-2-naphthoate + all-trans-Polyprenyl diphosphate <=> Demethylmenaquinol. all-trans-Polyprenyl diphosphate + 1,4-Dihydroxy-2-naphthoate <=> Demethylmenaquinol + Diphosphate + CO2 (R10757, EC 2.5.1.74). Catalysed by 1,4-dihydroxy-2-naphthoate polyprenyltransferase: menA (MAALD49_37980).
  Demethylmenaquinol <=> Menaquinol. Demethylmenaquinol + S-Adenosyl-L-methionine <=> Menaquinol + S-Adenosyl-L-homocysteine (R09736, EC 2.1.1.163). Catalysed by demethylmenaquinone methyltransferase / 2-methoxy-6-polyprenyl-1,4-benzoquinol methylase: ubiE.
  5-Carboxy-2-pentenoyl-CoA <=> (3S)-3-Hydroxyadipyl-CoA. 5-Carboxy-2-pentenoyl-CoA + H2O <=> (3S)-3-Hydroxyadipyl-CoA (R06942, EC 4.2.1.17). Catalysed by 3-hydroxyacyl-CoA dehydrogenase / enoyl-CoA hydratase / 3-hydroxybutyryl-CoA epimerase: MAALD49_24430; 3-hydroxyacyl-CoA dehydrogenase / enoyl-CoA hydratase / 3-hydroxybutyryl-CoA epimerase / enoyl-CoA isomerase: fadB.
  (3S)-3-Hydroxyadipyl-CoA <=> 3-Oxoadipyl-CoA. (3S)-3-Hydroxyadipyl-CoA + NAD+ <=> 3-Oxoadipyl-CoA + NADH + H+ (R06941, EC 1.1.1.35). Catalysed by 3-hydroxyacyl-CoA dehydrogenase / enoyl-CoA hydratase / 3-hydroxybutyryl-CoA epimerase: MAALD49_24430; 3-hydroxyacyl-CoA dehydrogenase / enoyl-CoA hydratase / 3-hydroxybutyryl-CoA epimerase / enoyl-CoA isomerase: fadB.
  3-Oxoadipyl-CoA <=> Succinyl-CoA. Succinyl-CoA + Acetyl-CoA <=> CoA + 3-Oxoadipyl-CoA (R00829, EC 2.3.1.16). Catalysed by acetyl-CoA acyltransferase: fadA.
  Coproporphyrin III <=> Fe-coproporphyrin III. Fe-coproporphyrin III + 2 H+ <=> Coproporphyrin III + Fe2+ (R11329, EC 4.99.1.9). Catalysed by protoporphyrin/coproporphyrin ferrochelatase: hemH2.
  Pyruvate <=> L-Alanine. L-Alanine + 2-Oxoglutarate <=> Pyruvate + L-Glutamate (R00258, EC 2.6.1.2). Catalysed by alanine-synthesizing transaminase: MAALD49_17110.
  Biphenyl-2,3-diol <=> 2-Hydroxy-6-oxo-6-phenylhexa-2,4-dienoate. Biphenyl-2,3-diol + Oxygen <=> 2-Hydroxy-6-oxo-6-phenylhexa-2,4-dienoate (R03462, EC 1.13.11.39). Catalysed by biphenyl-2,3-diol 1,2-dioxygenase: MAALD49_00930.
  2,3-Dihydroxy-4'-chlorobiphenyl <=> 2-Hydroxy-6-oxo-6-(4'-chlorophenyl)-hexa-2,4-dienoate. 2,3-Dihydroxy-4'-chlorobiphenyl + Oxygen <=> 2-Hydroxy-6-oxo-6-(4'-chlorophenyl)-hexa-2,4-dienoate (R05245, EC 1.13.11.39). Catalysed by biphenyl-2,3-diol 1,2-dioxygenase: MAALD49_00930.
  Anthraniloyl-CoA <=> 2-Methylquinolin-4-ol. Anthraniloyl-CoA + 2 Malonyl-CoA <=> 2-Methylquinolin-4-ol + 3 CO2 + 3 CoA (R12049, EC 2.3.1.-). Catalysed by acyl carrier protein: acpP1 (MAALD49_15590).
  Indoleglycerol phosphate <=> Indole. Indoleglycerol phosphate <=> Indole + D-Glyceraldehyde 3-phosphate (R02340, EC 4.2.1.20). Catalysed by tryptophan synthase alpha chain: trpA; tryptophan synthase beta chain: trpB.
  Acetate <=> Acetyl-CoA. ATP + Acetate + CoA <=> AMP + Diphosphate + Acetyl-CoA (R00235, EC 6.2.1.1). Catalysed by acetyl-CoA synthetase: acsA (MAALD49_10910), MAALD49_12140.
  2-Aminomuconate semialdehyde <=> 2-Aminomuconate. 2-Aminomuconate semialdehyde + NAD+ + H2O <=> 2-Aminomuconate + H+ + NADH (R03889, EC 1.2.1.32). Catalysed by aminomuconate-semialdehyde/2-hydroxymuconate-6-semialdehyde dehydrogenase: MAALD49_03400, MAALD49_03840.
  5,10-Methylenetetrahydrofolate <=> 5-Methyltetrahydrofolate. 5-Methyltetrahydrofolate + NAD+ <=> 5,10-Methylenetetrahydrofolate + NADH + H+ (R07168, EC 1.5.1.54). Catalysed by methylenetetrahydrofolate reductase (NADH): metF (MAALD49_30350).
  Thiamin monophosphate <=> Thiamine. Thiamin monophosphate + H2O <=> Thiamine + Orthophosphate (R02135, EC 3.1.3.100). Catalysed by ribosome biogenesis GTPase / thiamine phosphate phosphatase: rsgA (MAALD49_27540).

This pathway is Metabolic pathways - Marinobacter shengliensis.
KEGG pathway mshe01100
